De Novo Triacylglycerol Biosynthesis TG(16:0/20:4(8Z,11Z,14Z,17Z)/18:1(9Z)) (SMP0018153, PW019028)

Organism: Homo sapiens
Category: Metabolite Pathway / Metabolic

Summary:
A triglyceride (TG, triacylglycerol, TAG, or triacylglyceride) is an ester derived from glycerol and three fatty acids. Triglycerides are the main constituents of body fat in humans and other animals, as well as vegetable fat. They are also present in the blood to enable the bidirectional transference of adipose fat and blood glucose from the liver, and are a major component of human skin oils. (Wikipedia) De novo biosynthesis of triglycerides is also known as the phosphatidic acid pathway, and it is mainly associated with the liver and adipose tissue. All membrane-localized enzymes are coloured dark green in the image. First, dihydroxyacetone phosphate (or glycerone phosphate) from glycolysis is used by the cytosolic enzyme glycerol-3-phosphate dehydrogenase [NAD(+)] to synthesize sn-glycerol 3-phosphate. Second, the mitochondrial outer membrane enzyme glycerol-3-phosphate acyltransferase esterifies an acyl-group to the sn-1 position of sn-glycerol 3-phosphate to form 1-acyl-sn-glycerol 3-phosphate (lysophosphatidic acid or LPA). The next three steps are localized to the endoplasmic reticulum membrane. The enzyme 1-acyl-sn-glycerol-3-phosphate acyltransferase converts LPA into phosphatidic acid (1,2-diacyl-sn-glycerol 3-phosphate) by esterifying an acyl-group to the sn-2 position of the glycerol backbone. Next, magnesium-dependent phosphatidate phosphatase catalyzes the conversion of phosphatidic acid into diacylglycerol. Last, the enzyme diacylglycerol O-acyltransferase synthesizes triacylglycerol from diacylglycerol and a fatty acyl-CoA.

Steps:
1. NADH + Dihydroxyacetone phosphate + Hydrogen Ion => NAD + Glycerol 3-phosphate; catalysed by Glycerol-3-phosphate dehydrogenase [NAD(+)], cytoplasmic (GPD1)
2. Palmityl-CoA + Glycerol 3-phosphate => Coenzyme A + LPA(16:0/0:0); catalysed by Glycerol-3-phosphate acyltransferase 1, mitochondrial (GPAM)
3. LPA(16:0/0:0) + Eicosatetraenoyl-CoA => Coenzyme A + PA(16:0/20:4(8Z,11Z,14Z,17Z)); catalysed by 1-acyl-sn-glycerol-3-phosphate acyltransferase alpha (AGPAT1)
4. Water + PA(16:0/20:4(8Z,11Z,14Z,17Z)) => DG(16:0/20:4(8Z,11Z,14Z,17Z)/0:0) + Phosphate; catalysed by Phosphatidate phosphatase LPIN1 (LPIN1)
5. DG(16:0/20:4(8Z,11Z,14Z,17Z)/0:0) + Oleoyl-CoA => Coenzyme A + TG(16:0/20:4(8Z,11Z,14Z,17Z)/18:1(9Z)); catalysed by Diacylglycerol O-acyltransferase 1 (DGAT1)

Linked pathways:
Glycolysis via Dihydroxyacetone phosphate

Proteins:
Glycerol-3-phosphate acyltransferase 1, mitochondrial (GPAM, Q9HCL2); Glycerol-3-phosphate dehydrogenase [NAD(+)], cytoplasmic (GPD1, P21695); 1-acyl-sn-glycerol-3-phosphate acyltransferase alpha (AGPAT1, Q99943); Diacylglycerol O-acyltransferase 1 (DGAT1, O75907); Phosphatidate phosphatase LPIN1 (LPIN1, Q14693)

Metabolites:
Coenzyme A; DG(16:0/20:4(8Z,11Z,14Z,17Z)/0:0); Dihydroxyacetone phosphate; Eicosatetraenoyl-CoA; Glycerol 3-phosphate; Hydrogen Ion; LPA(16:0/0:0); NAD; NADH; Oleoyl-CoA; PA(16:0/20:4(8Z,11Z,14Z,17Z)); Palmityl-CoA; Phosphate; TG(16:0/20:4(8Z,11Z,14Z,17Z)/18:1(9Z)); Water

References:
PMID 18238778, PMID 21873652, PMID 16214399, PMID 8944226, PMID 24549054, PMID 7772607, PMID 14702039, PMID 17974005